AGORA2 Moraxella catarrhalis CO72: Vitamin B6 metabolism
Organism: Moraxella catarrhalis CO72
14 reactions and 13 genes.
Reactions are grouped by the subsystem they have in other AGORA2 strains.

- D-Erythrose 4-phosphate + H2O + NAD+ ⇌ 4-Phospho-D-erythronate + 2 H+ + NADH in the cytoplasm. Erythrose 4-phosphate dehydrogenase (EC 1.2.1.72), encoded by E9W_RS04715.
- 4-Phospho-D-erythronate + NAD+ ⇌ H+ + NADH + 2-Oxo-3-hydroxy-4-phosphobutanoate in the cytoplasm. Erythronate 4-phosphate (4per) dehydrogenase (EC 1.1.1.290), encoded by 857573.3.823_3.peg.
- L-glutamate + 2-Oxo-3-hydroxy-4-phosphobutanoate ⇌ 2-Oxoglutarate + O-Phospho-4-hydroxy-L-threonine in the cytoplasm. O-Phospho-4-hydroxy-L-threonine:2-oxoglutarate aminotransferase (EC 2.6.1.52), encoded by 857573.3.767.peg.
- H2O + O-Phospho-4-hydroxy-L-threonine → 4-Hydroxy-L-threonine + phosphate in the cytoplasm. 4-Hydroxy-L-threonine synthase (EC 4.2.3.1), encoded by thrC or E9W_RS05070.
- NAD+ + O-Phospho-4-hydroxy-L-threonine ⇌ 2-Amino-3-oxo-4-phosphonooxybutyrate + H+ + NADH in the cytoplasm. NAD-dependent threonine 4-phosphate dehydrogenase (EC 1.1.1.262), encoded by 857573.3.544_6.peg.
- 2-Amino-3-oxo-4-phosphonooxybutyrate + H+ → 3-Amino-2-oxopropyl phosphate + CO2 in the cytoplasm. 4-hydroxythreonine-4-phosphate dehydrogenase (EC 1.1.1.262), encoded by E9W_RS02385.
- 3-Amino-2-oxopropyl phosphate + 1-deoxy-D-xylulose 5-phosphate → 2 H2O + H+ + Pyridoxine 5-phosphate + phosphate in the cytoplasm. pyridoxine 5-phosphate synthase (EC 2.6.99.2), encoded by 857573.3.323.peg.
- O2 + Pyridoxine 5-phosphate → Hydrogen peroxide + Pyridoxal 5-phosphate in the cytoplasm. Pyridoxine 5-Phosphate Oxidase (EC 1.4.3.5), encoded by 857573.3.1201.peg.
- NAD+ + Pyridoxine 5-phosphate → H+ + NADH + Pyridoxal 5-phosphate in the cytoplasm. pyridoxine 5-phosphate oxidase (anaerboic (EC 1.4.3.5), no gene assigned.
- NAD+ + O-Phospho-4-hydroxy-L-threonine ⇌ 3-Amino-2-oxopropyl phosphate + CO2 + NADH in the cytoplasm. 4-(phosphonooxy)threonine:NAD oxidoreductase, encoded by E9W_RS02385.
- ATP + Pyridoxamine → ADP + H+ + Pyridoxamine 5-phosphate in the cytoplasm. Pyridoxamine Kinase (EC 2.7.1.35), encoded by E9W_RS07595 or WP_003657286.1.
- H2O + O2 + Pyridoxamine 5-phosphate → Hydrogen peroxide + Ammonium + Pyridoxal 5-phosphate in the cytoplasm. Pyridoxamine 5-Phosphate Oxidase (EC 1.4.3.5), encoded by E9W_RS05305 or WP_003672311.1.
- ATP + Pyridoxal → ADP + H+ + Pyridoxal 5-phosphate in the cytoplasm. Pyridoxal Kinase (EC 2.7.1.35), encoded by E9W_RS07595 or WP_003657286.1.
- ATP + Pyridoxine → ADP + H+ + Pyridoxine 5-phosphate in the cytoplasm. Pyridoxine Kinase (EC 2.7.1.35), encoded by WP_003657286.1 or E9W_RS07595.

Genes: thrC, E9W_RS05070, E9W_RS02385, E9W_RS04715, 857573.3.767.peg, 857573.3.1201.peg, 857573.3.323.peg, 857573.3.823_3.peg, 857573.3.544_6.peg, E9W_RS05305, WP_003672311.1, E9W_RS07595, WP_003657286.1